Terpenoid backbone biosynthesis in Chlamydia pneumoniae AR39
Subsystem of 115711.10 (emmamglass/PATHGENN), a genome-scale metabolic model of Chlamydia pneumoniae AR39. It holds 10 reactions and 10 genes.
The model file names no subsystems; reactions are grouped by the subsystem or pathway that their identifiers have in BiGG, VMH, KEGG or MetaCyc, so a group may be only a fragment of its pathway.
Identifiers like cpn:CPn0345 are KEGG genes, often of other species, which seem to stand in for this genome's matching genes.

- 2-C-methyl-D-erythritol4-phosphate + NADP <=> 1-deoxy-D-xylulose5-phosphate + NADPH + H+ in the cytosol. 1-Deoxy-D-xylulose-5-phosphate isomeroreductase (EC 1.1.1.267), encoded by cpn:CPn0345.
- 2-C-methyl-D-erythritol2-4-cyclodiphosphate + 2 Reducedferredoxin + 2 H+ <=> 1-Hydroxy-2-methyl-2-butenyl 4-diphosphate + 2 Oxidizedferredoxin + H2O in the cytosol. (E)-4-hydroxy-3-methylbut-2-en-1-yl-diphosphate:oxidized ferredoxin (EC 1.17.7.1), encoded by cpn:CPn0373 or azz:DEW08_08080.
- NADH + H+ + 1-Hydroxy-2-methyl-2-butenyl 4-diphosphate => DMAPP + H2O + NAD in the cytosol. (E)-4-hydroxy-3-methylbut-2-en-1-yl diphosphate reductase (EC 1.17.1.2), encoded by cpn:CPn1017 or sth:STH1670.
- Isopentenyldiphosphate + DMAPP => PPi + H+ + Geranyldiphosphate in the cytosol. (2E,6E)-farnesyl diphosphate synthetase (EC 2.5.1.1), encoded by cpn:CPn0748.
- Geranyldiphosphate + Isopentenyldiphosphate => Farnesyldiphosphate + PPi + H+ in the cytosol. (2E,6E)-farnesyl diphosphate synthase (EC 2.5.1.10), encoded by cpn:CPn0748.
- Isopentenyldiphosphate + Farnesyldiphosphate => Geranylgeranyl diphosphate + PPi + H+ in the cytosol. Trans,Trans-Farnesyl-Diphosphate:Isopentenyl-Diphosphate Farnesyltranstransferase (EC 2.5.1.29), encoded by cpn:CPn0748.
- NADPH + H+ + 1-Hydroxy-2-methyl-2-butenyl 4-diphosphate => Isopentenyldiphosphate + H2O + NADP in the cytosol. (E)-4-hydroxy-3-methylbut-2-en-1-yl diphosphate reductase (EC 1.17.1.2), encoded by cpn:CPn1017 or sth:STH1670.
- trans,trans,cis-Geranylgeranyl diphosphate + 7 Isopentenyldiphosphate => Bactoprenyl diphosphate + 7 PPi + 7 H+ in the cytosol. Di-Trans,Poly-Cis-Decaprenyl-Diphosphate:Isopentenyl-Diphosphate (EC 2.5.1.31), encoded by cpn:CPn0566.
- 4--cytidine5-diphospho-2-C-methyl-D-erythritol + ATP <=> 2-phospho-4--cytidine5-diphospho-2-C-methyl-D-erythritol + ADP + H+ in the cytosol. Cdp-Me Kinase (EC 2.7.1.148), encoded by cpj:CPj0954 or cpt:CpB0992.
- CMP + 2-C-methyl-D-erythritol2-4-cyclodiphosphate => 2-phospho-4--cytidine5-diphospho-2-C-methyl-D-erythritol in the cytosol. 2-C-methyl-D-erythritol 2,4-cyclodiphosphate synthase (EC 4.6.1.12), encoded by cpt:CpB0568.

Genes: cpn:CPn0345, cpn:CPn0373, azz:DEW08_08080, cpn:CPn1017, sth:STH1670, cpn:CPn0566, cpj:CPj0954, cpt:CpB0992, cpt:CpB0568, cpn:CPn0748